One subsystem of ModelinRefCondition_dhf_c (bgoli/cbmpy-dev), a genome-scale metabolic model of an organism or community that the file does not name: 24 reactions.
The model file names no subsystems; reactions are grouped by the subsystem or pathway that their identifiers have in BiGG, VMH, KEGG or MetaCyc, so a group may be only a fragment of its pathway.

- cis-hexadec-9-enoyl-[acyl-carrier protein] (n-C16_1) + Glycerol 3-phosphate → acyl carrier protein + 1-hexadec-9-enoyl-sn-glycerol 3-phosphate in the cytosol. glycerol-3-phosphate acyltransferase (C16_1) (EC 2.3.1.15), no gene assigned.
- cis-hexadec-9-enoyl-[acyl-carrier protein] (n-C16_1) + 1-hexadec-9-enoyl-sn-glycerol 3-phosphate → acyl carrier protein + 1,2-dihexadec-9-enoyl-sn-glycerol 3-phosphate in the cytosol. 1-hexadec-7-enoyl-sn-glycerol 3-phosphate O-acyltransferase (n-C16_1) (EC 2.3.1.51), no gene assigned.
- H2O + 1,2-dihexadec-9-enoyl-sn-glycerol 3-phosphate → Phosphate + 1,2-Diacyl-sn-glycerol (dihexadec-9-enoyl, n-C16_1) in the cytosol. Phosphatidate phosphatase (n-C16_1), no gene assigned.
- H+ + 1,2-dihexadec-9-enoyl-sn-glycerol 3-phosphate + CTP → Diphosphate + CDP-1,2-dihexadec-9-enoylglycerol in the cytosol. CDP-diacylglycerol synthetase (n-C16_1) (EC 2.7.7.41), no gene assigned.
- CDP-1,2-dihexadec-9-enoylglycerol + Glycerol 3-phosphate → H+ + CMP + Phosphatidylglycerophosphate (dihexadec-9-enoyl, n-C16_1) in the cytosol. Phosphatidylglycerol synthase (n-C16_1) (EC 2.7.8.5), no gene assigned.
- H2O + Phosphatidylglycerophosphate (dihexadec-9-enoyl, n-C16_1) → Phosphate + Phosphatidylglycerol (dihexadec-9-enoyl, n-C16_1) in the cytosol. phosphatidylglycerol phosphate phosphatase (n-C16_1) (EC 3.1.3.27), no gene assigned.
- Palmitoyl-ACP (n-C16_0ACP) + Glycerol 3-phosphate → acyl carrier protein + 1-hexadecanoyl-sn-glycerol 3-phosphate in the cytosol. glycerol-3-phosphate acyltransferase (C16_0) (EC 2.3.1.15), no gene assigned.
- Palmitoyl-ACP (n-C16_0ACP) + 1-hexadecanoyl-sn-glycerol 3-phosphate → acyl carrier protein + 1,2-dihexadecanoyl-sn-glycerol 3-phosphate in the cytosol. 1-hexadecanoyl-sn-glycerol 3-phosphate O-acyltransferase (n-C16_0) (EC 2.3.1.51), no gene assigned.
- H+ + 1,2-dihexadecanoyl-sn-glycerol 3-phosphate + CTP → Diphosphate + CDP-1,2-dihexadecanoylglycerol in the cytosol. CDP-diacylglycerol synthetase (n-C16_0) (EC 2.7.7.41), no gene assigned.
- CDP-1,2-dihexadecanoylglycerol + Glycerol 3-phosphate → H+ + CMP + Phosphatidylglycerophosphate (dihexadecanoyl, n-C16_0) in the cytosol. Phosphatidylglycerol synthase (n-C16_0) (EC 2.7.8.5), no gene assigned.
- H2O + Phosphatidylglycerophosphate (dihexadecanoyl, n-C16_0) → Phosphate + Phosphatidylglycerol (dihexadecanoyl, n-C16_0) in the cytosol. phosphatidylglycerol phosphate phosphatase (n-C16_0) (EC 3.1.3.27), no gene assigned.
- H2O + 1,2-dihexadecanoyl-sn-glycerol 3-phosphate → Phosphate + 1,2-Diacyl-sn-glycerol (dihexadecanoyl, n-C16_0) in the cytosol. Phosphatidate phosphatase (n-C16_0) (EC 3.1.3.4), no gene assigned.
- cis-octadec-11-enoyl-[acyl-carrier protein] (n-C18_1) + Glycerol 3-phosphate → acyl carrier protein + 1-octadec-11-enoyl-sn-glycerol 3-phosphate in the cytosol. glycerol-3-phosphate acyltransferase (C18_1) (EC 2.3.1.15), no gene assigned.
- 1-octadec-11-enoyl-sn-glycerol 3-phosphate + cis-octadec-11-enoyl-[acyl-carrier protein] (n-C18_1) → acyl carrier protein + 1,2-dioctadec-11-enoyl-sn-glycerol 3-phosphate in the cytosol. 1-octadec-7-enoyl-sn-glycerol 3-phosphate O-acyltransferase (n-C18_1) (EC 2.3.1.51), no gene assigned.
- H+ + 1,2-dioctadec-11-enoyl-sn-glycerol 3-phosphate + CTP → Diphosphate + CDP-1,2-dioctadec-11-enoylglycerol in the cytosol. CDP-diacylglycerol synthetase (n-C18_1) (EC 2.7.7.41), no gene assigned.
- CDP-1,2-dioctadec-11-enoylglycerol + Glycerol 3-phosphate → H+ + CMP + Phosphatidylglycerophosphate (dioctadec-11-enoyl, n-C18_1) in the cytosol. Phosphatidylglycerol synthase (n-C18_1) (EC 2.7.8.5), no gene assigned.
- H2O + Phosphatidylglycerophosphate (dioctadec-11-enoyl, n-C18_1) → Phosphate + Phosphatidylglycerol (dioctadec-enoyl, n-C18_1) in the cytosol. phosphatidylglycerol phosphate phosphatase (n-C18_1) (EC 3.1.3.27), no gene assigned.
- H2O + 1,2-dioctadec-11-enoyl-sn-glycerol 3-phosphate → Phosphate + 1,2-Diacyl-sn-glycerol (dioctadec-11-enoyl, n-C18_1) in the cytosol. Phosphatidate phosphatase (n-C18_1), no gene assigned.
- Octadecanoyl-ACP (n-C18_0ACP) + Glycerol 3-phosphate → acyl carrier protein + 1-octadecanoyl-sn-glycerol 3-phosphate in the cytosol. glycerol-3-phosphate acyltransferase (C18_0) (EC 2.3.1.15), no gene assigned.
- 1-octadecanoyl-sn-glycerol 3-phosphate + Octadecanoyl-ACP (n-C18_0ACP) → acyl carrier protein + 1,2-dioctadecanoyl-sn-glycerol 3-phosphate in the cytosol. 1-octadecanoyl-sn-glycerol 3-phosphate O-acyltransferase (n-C18_0) (EC 2.3.1.51), no gene assigned.
- H2O + 1,2-dioctadecanoyl-sn-glycerol 3-phosphate → Phosphate + 1,2-Diacyl-sn-glycerol (dioctadecanoyl, n-C18_0) in the cytosol. Phosphatidate phosphatase (n-C18_0), no gene assigned.
- H+ + 1,2-dioctadecanoyl-sn-glycerol 3-phosphate + CTP → Diphosphate + CDP-1,2-dioctadecanoylglycerol in the cytosol. CDP-diacylglycerol synthetase (n-C18_0) (EC 2.7.7.41), no gene assigned.
- CDP-1,2-dioctadecanoylglycerol + Glycerol 3-phosphate → H+ + CMP + Phosphatidylglycerophosphate (dioctadecanoyl, n-C18_0) in the cytosol. Phosphatidylglycerol synthase (n-C18_0) (EC 2.7.8.5), no gene assigned.
- H2O + Phosphatidylglycerophosphate (dioctadecanoyl, n-C18_0) → Phosphate + Phosphatidylglycerol (dioctadecanoyl, n-C18_0) in the cytosol. phosphatidylglycerol phosphate phosphatase (n-C18_0) (EC 3.1.3.27), no gene assigned.

Subsystem: Glycerophospholipid metabolism